C_symbiosum (DriesClose/Validation-PaRMMoSaHN): indole-3-acetate biosynthesis II
Organism: an organism or community that the file does not name
9 reactions and 4 genes.

reaction | equation | compartment | EC | gene rule | PMID
rxn00231_c0: Acetamide amidohydrolase | H2O + Acetamide => NH3 + Acetate | cytosol | 3.5.1.4 | NOEMGP_02930 | -
rxn00483_c0: L-Tryptophan:2-oxoglutarate aminotransferase | 2-Oxoglutarate + L-Tryptophan <=> L-Glutamate + Indolepyruvate | cytosol | 2.6.1.1, 2.6.1.57, 2.6.1.27 | NOEMGP_12130 or NOEMGP_17970 or NOEMGP_22015 | -
rxn01947_c0: 5-Hydroxy-L-tryptophan:2-oxoglutarate aminotransferase | 2-Oxoglutarate + 5-Hydroxy-L-tryptophan <=> L-Glutamate + 5-Hydroxyindolepyruvate | cytosol | 2.6.1.1, 2.6.1.57, 2.6.1.27 | NOEMGP_12130 or NOEMGP_17970 or NOEMGP_22015 | -
rxn01843_c0: 2-phenylacetamide amidohydrolase | H2O + H+ + 2-Phenylacetamide => NH3 + PACT | cytosol | 3.5.1.4 | NOEMGP_02930 | -
rxn02222_c0: Indole-3-acetamide amidohydrolase | H2O + Indole-3-acetamide => NH3 + Indoleacetate | cytosol | 3.5.1.4 | NOEMGP_02930 | -
rxn02275_c0: 4-Guanidinobutanamide amidohydrolase | H2O + 4-Guanidinobutanamide => NH3 + 4-Guanidinobutanoate | cytosol | 3.5.1.4 | NOEMGP_02930 | -
rxn03839_c0: AMID5 | H2O + Acrylamide => NH3 + Acrylate | cytosol | 3.5.1.4 | NOEMGP_02930 | -
rxn03869_c0: Acylamide aminohydrolase | H2O + Benzamide => NH3 + Benzoate | cytosol | 3.5.1.4 | NOEMGP_02930 | -
rxn06522_c0: Monocarboxylic acid amide amidohydrolase | H2O + Monocarboxylic acid amide => NH3 + Carboxylic acid | cytosol | 3.5.1.4 | NOEMGP_02930 | -

Genes: NOEMGP_02930, NOEMGP_12130, NOEMGP_17970, NOEMGP_22015